Pseudomonas fluorescens PfO-1 SEED model (ModelSEED/ProjectNotebooks): Protocatechuate branch of beta-ketoadipate pathway
Organism: Pseudomonas fluorescens
4 reactions and 9 genes.

- H+ + 4-Carboxymuconolactone -> CO2 + 3-oxoadipate-enol-lactone in the cytosol. 4-Carboxymuconolactone carboxy-lyase (EC 4.1.1.44), encoded by peg.2636 or peg.3454 or peg.3897 or peg.602 or peg.889.
- O2 + Protocatechuate -> 2 H+ + 3-Carboxy-cis,cis-muconate in the cytosol. Protocatechuate:oxygen 3,4-oxidoreductase (decyclizing) (EC 1.13.11.3), encoded by peg.594 and peg.598.
- 4-Carboxymuconolactone <-> H+ + 3-Carboxy-cis,cis-muconate in the cytosol. 2-Carboxy-2,5-dihydro-5-oxofuran-2-acetate lyase (decyclizing) (EC 5.5.1.2), encoded by peg.600.
- Acetyl-CoA + Succinyl-CoA <-> CoA + 3-Oxoadipyl-CoA in the cytosol. Succinyl-CoA:acetyl-CoA C-acyltransferase (EC 2.3.1.16), encoded by peg.593.

Genes: peg.2636, peg.3454, peg.3897, peg.602, peg.889, peg.594, peg.598, peg.600, peg.593